Cardiolipin Biosynthesis CL(13:0/13:0/i-16:0/i-19:0) (SMP0303415)

Organism: Mus musculus
Category: Metabolite Pathway / Metabolic

Summary:
Cardiolipin (CL) is an important component of the inner mitochondrial membrane where it constitutes about 20% of the total lipid composition. It is essential for the optimal function of numerous enzymes that are involved in mitochondrial energy metabolism (Wikipedia). Cardiolipin biosynthesis occurs mainly in the mitochondria, but there also exists an alternative synthesis route for CDP-diacylglycerol that takes place in the endoplasmic reticulum. This second route may supplement this pathway. All membrane-localized enzymes are coloured dark green in the image. First, dihydroxyacetone phosphate (or glycerone phosphate) from glycolysis is used by the cytosolic enzyme glycerol-3-phosphate dehydrogenase [NAD(+)] to synthesize sn-glycerol 3-phosphate. Second, the mitochondrial outer membrane enzyme glycerol-3-phosphate acyltransferase esterifies an acyl-group to the sn-1 position of sn-glycerol 3-phosphate to form 1-acyl-sn-glycerol 3-phosphate (lysophosphatidic acid or LPA). Third, the enzyme 1-acyl-sn-glycerol-3-phosphate acyltransferase converts LPA into phosphatidic acid (PA or 1,2-diacyl-sn-glycerol 3-phosphate) by esterifying an acyl-group to the sn-2 position of the glycerol backbone. PA is then transferred to the inner mitochondrial membrane to continue cardiolipin synthesis. Fourth, magnesium-dependent phosphatidate cytidylyltransferase catalyzes the conversion of PA into CDP-diacylglycerol. Fifth, CDP-diacylglycerol--glycerol-3-phosphate 3-phosphatidyltransferase synthesizes phosphatidylglycerophosphate (PGP). Sixth, phosphatidylglycerophosphatase and protein-tyrosine phosphatase dephosphorylates PGP to form phosphatidylglycerol (PG). Last, cardiolipin synthase catalyzes the synthesis of cardiolipin by transferring a phosphatidyl group from a second CDP-diacylglycerol to PG. It requires a divalent metal cation cofactor.

Proteins:
Glycerol-3-phosphate dehydrogenase [NAD(+)], cytoplasmic (Gpd1, P13707); Glycerol-3-phosphate dehydrogenase [NAD(+)], cytoplasmic (Gpd1, Q5DTS5); 1-Acyl-sn-glycerol-3-phosphate acyltransferase epsilon (Agpat5, Q9D1E8); 1-acyl-sn-glycerol-3-phosphate acyltransferase epsilon (Agpat5, Q8CGN6); Phosphatidate cytidylyltransferase 2 (Cds2, Q99L43); Phosphatidate cytidylyltransferase 2 (Cds2, Q6NSU1); CDP-diacylglycerol--glycerol-3-phosphate 3-phosphatidyltransferase, mitochondrial (Pgs1, Q8BHF7); CDP-diacylglycerol--glycerol-3-phosphate 3-phosphatidyltransferase, mitochondrial (Pgs1, Q8R4R7); Phosphatidylglycerophosphatase and protein-tyrosine phosphatase 1 (Ptpmt1, Q66GT5); Phosphatidylglycerophosphatase and protein-tyrosine phosphatase 1 (Ptpmt1, Q9D622); Glycerol-3-phosphate acyltransferase; Cardiolipin synthase

Genes in the diagram:
Gpam, Crls1

Metabolites:
CDP-DG(i-16:0/i-19:0); Coenzyme A; Cytidine monophosphate; Cytidine triphosphate; Dihydroxyacetone phosphate; Glycerol 3-phosphate; Hydrogen Ion; NAD; NADH; PG(16:0/16:0); Phosphate; Pyrophosphate; Tridecanoyl-CoA; Water

Reactions among these elements:
1. Dihydroxyacetone phosphate + NADH => Glycerol 3-phosphate + NAD; catalyst: Glycerol-3-phosphate dehydrogenase [NAD(+)], cytoplasmic (Gpd1)

References:
PMID 3027100, PMID 3755721, PMID 3015943, PMID 1721057, PMID 16682971, PMID 16141072